Transport, extracellular in Homo sapiens (part 4 of 7)
Subsystem of matlab (sysbiolux/ISB705MetabolicNetworkModeling), a genome-scale metabolic model of Homo sapiens. It holds 1144 reactions and 230 genes.

492. Y+Lat2 Utilized Transport
   Sodium [extracellular space] + L-Threonine [extracellular space] + L-Proline [cytosol] -> Sodium [cytosol] + L-Threonine [cytosol] + L-Proline [extracellular space]
   Genes: SLC7A6

493. Y+Lat2 Utilized Transport
   Sodium [extracellular space] + L-Lysine [cytosol] + L-Proline [extracellular space] -> Sodium [cytosol] + L-Lysine [extracellular space] + L-Proline [cytosol]
   Genes: SLC7A6

494. Proline Transport (Sodium Symport) (2:1)
   2 Sodium [extracellular space] + L-Proline [extracellular space] <-> 2 Sodium [cytosol] + L-Proline [cytosol]
   Genes: SLC6A7

495. Transport of Proline via Pat4
   L-Proline [extracellular space] <-> L-Proline [cytosol]
   Genes: SLC36A4

496. Y+Lat2 Utilized Transport
   Sodium [extracellular space] + L-Arginine [cytosol] + L-Proline [extracellular space] -> Sodium [cytosol] + L-Arginine [extracellular space] + L-Proline [cytosol]
   Genes: SLC7A6

497. Y+Lat2 Utilized Transport
   Sodium [extracellular space] + Ornithine [cytosol] + L-Proline [extracellular space] -> Sodium [cytosol] + Ornithine [extracellular space] + L-Proline [cytosol]
   Genes: SLC7A6

498. Y+Lat2 Utilized Transport
   Sodium [extracellular space] + L-Histidine [cytosol] + L-Proline [extracellular space] -> Sodium [cytosol] + L-Histidine [extracellular space] + L-Proline [cytosol]
   Genes: SLC7A6

499. Transport of L-Histidine by Y+Lat1 Or Y+Lat2 Transporters
   Sodium [extracellular space] + L-Arginine [cytosol] + L-Histidine [extracellular space] -> Sodium [cytosol] + L-Arginine [extracellular space] + L-Histidine [cytosol]
   Genes: (SLC3A2 and SLC7A6) or (SLC7A7 and SLC3A2)

500. Y+Lat2 Utilized Transport
   Sodium [extracellular space] + Glycine [extracellular space] + L-Histidine [cytosol] -> Sodium [cytosol] + Glycine [cytosol] + L-Histidine [extracellular space]
   Genes: SLC7A6

501. Transport of Histidine by Y+Lat1 Or Y+Lat2 with Symporter of H
   Hydrogen Ion [extracellular space] + L-Arginine [cytosol] + L-Histidine [extracellular space] -> Hydrogen Ion [cytosol] + L-Arginine [extracellular space] + L-Histidine [cytosol]
   Genes: (SLC3A2 and SLC7A6) or (SLC7A7 and SLC3A2)

502. Dopa Transport by Ent4
   Hydrogen Ion [extracellular space] + Dopamine [extracellular space] <-> Hydrogen Ion [cytosol] + Dopamine [cytosol]
   Genes: SLC29A4

503. "Transport of Dopamine via Sodium Symport (1:2), Reversible"
   2 Sodium [extracellular space] + Dopamine [extracellular space] <-> Dopamine [cytosol] + 2 Sodium [cytosol]
   Genes: SLC6A2 or SLC6A3

504. Transport of Dopamine via Uniport
   Dopamine [extracellular space] <-> Dopamine [cytosol]
   Genes: SLC22A3 or SLC22A2 or SLC22A2 or SLC22A5

505. Resistance-Nodulation-Cell Division (Rnd) Tcdb:2.A.60.1.14
   Hydrogen carbonate [cytosol] + Dopamine [extracellular space] + Glutathione [cytosol] <-> Dopamine [cytosol] + Hydrogen carbonate [extracellular space] + Glutathione [extracellular space]
   Genes: SLCO1A2

506. Resistance-Nodulation-Cell Division (Rnd) Tcdb:2.A.60.1.14
   Dopamine [cytosol] + Hydrogen carbonate [extracellular space] + Glutathionyl-Leuc4 -> Hydrogen carbonate [cytosol] + Dopamine [extracellular space] + Glutathionyl-Leuc4
   Genes: SLCO1A2

507. Resistance-Nodulation-Cell Division (Rnd) Tcdb:2.A.60.1.14
   Hydrogen carbonate [cytosol] + Cholic acid [extracellular space] + Glutathionyl-Leuc4 -> Hydrogen carbonate [extracellular space] + Cholic acid [cytosol] + Glutathionyl-Leuc4
   Genes: SLCO1A2

508. Resistance-Nodulation-Cell Division (Rnd) Tcdb:2.A.60.1.14
   Hydrogen carbonate [cytosol] + Glycocholic acid [extracellular space] + Glutathionyl-Leuc4 -> Hydrogen carbonate [extracellular space] + Glycocholic acid [cytosol] + Glutathionyl-Leuc4
   Genes: SLCO1A2

509. Resistance-Nodulation-Cell Division (Rnd) Tcdb:2.A.60.1.14
   Hydrogen carbonate [cytosol] + Chenodeoxycholic acid [extracellular space] + Glutathionyl-Leuc4 -> Hydrogen carbonate [extracellular space] + Chenodeoxycholic acid [cytosol] + Glutathionyl-Leuc4
   Genes: SLCO1A2

510. Resistance-Nodulation-Cell Division (Rnd) Tcdb:2.A.60.1.14
   Hydrogen carbonate [cytosol] + Taurocholic acid [extracellular space] + Glutathionyl-Leuc4 -> Hydrogen carbonate [extracellular space] + Taurocholic acid [cytosol] + Glutathionyl-Leuc4
   Genes: SLCO1A2

511. Resistance-Nodulation-Cell Division (Rnd) Tcdb:2.A.60.1.14
   Hydrogen carbonate [cytosol] + Taurochenodesoxycholic acid [extracellular space] + Glutathionyl-Leuc4 -> Hydrogen carbonate [extracellular space] + Taurochenodesoxycholic acid [cytosol] + Glutathionyl-Leuc4
   Genes: SLCO1A2

512. Resistance-Nodulation-Cell Division (Rnd) Tcdb:2.A.60.1.14
   Hydrogen carbonate [cytosol] + Lithocholic acid [extracellular space] + Glutathionyl-Leuc4 -> Hydrogen carbonate [extracellular space] + Lithocholic acid [cytosol] + Glutathionyl-Leuc4
   Genes: SLCO1A2

513. Resistance-Nodulation-Cell Division (Rnd) Tcdb:2.A.60.1.14
   Hydrogen carbonate [cytosol] + Lithocholyltaurine [extracellular space] + Glutathionyl-Leuc4 -> Hydrogen carbonate [extracellular space] + Lithocholyltaurine [cytosol] + Glutathionyl-Leuc4
   Genes: SLCO1A2

514. Resistance-Nodulation-Cell Division (Rnd) Tcdb:2.A.60.1.14
   Hydrogen carbonate [cytosol] + Lithocholic acid glycine conjugate [extracellular space] + Glutathionyl-Leuc4 -> Hydrogen carbonate [extracellular space] + Lithocholic acid glycine conjugate [cytosol] + Glutathionyl-Leuc4
   Genes: SLCO1A2

515. Resistance-Nodulation-Cell Division (Rnd) Tcdb:2.A.60.1.14
   Hydrogen carbonate [cytosol] + Ursodeoxycholic acid [extracellular space] + Glutathionyl-Leuc4 -> Hydrogen carbonate [extracellular space] + Ursodeoxycholic acid [cytosol] + Glutathionyl-Leuc4
   Genes: SLCO1A2

516. Resistance-Nodulation-Cell Division (Rnd) Tcdb:2.A.60.1.14
   Hydrogen carbonate [cytosol] + Tauroursodeoxycholate [extracellular space] + Glutathionyl-Leuc4 -> Hydrogen carbonate [extracellular space] + Tauroursodeoxycholate [cytosol] + Glutathionyl-Leuc4
   Genes: SLCO1A2

517. Resistance-Nodulation-Cell Division (Rnd) Tcdb:2.A.60.1.14
   Hydrogen carbonate [cytosol] + Glycoursodeoxycholic acid [extracellular space] + Glutathionyl-Leuc4 -> Hydrogen carbonate [extracellular space] + Glycoursodeoxycholic acid [cytosol] + Glutathionyl-Leuc4
   Genes: SLCO1A2

518. Resistance-Nodulation-Cell Division (Rnd) Tcdb:2.A.60.1.14
   Hydrogen carbonate [cytosol] + Sulfolithocholylglycine [extracellular space] + Glutathionyl-Leuc4 -> Hydrogen carbonate [extracellular space] + Sulfolithocholylglycine [cytosol] + Glutathionyl-Leuc4
   Genes: SLCO1A2

519. Resistance-Nodulation-Cell Division (Rnd) Tcdb:2.A.60.1.14
   Hydrogen carbonate [cytosol] + Taurolithocholic acid 3-sulfate [extracellular space] + Glutathionyl-Leuc4 -> Hydrogen carbonate [extracellular space] + Taurolithocholic acid 3-sulfate [cytosol] + Glutathionyl-Leuc4
   Genes: SLCO1A2

520. Resistance-Nodulation-Cell Division (Rnd) Tcdb:2.A.60.1.14
   Hydrogen carbonate [cytosol] + Sulfochenodeoxycholate [extracellular space] + Glutathionyl-Leuc4 -> Hydrogen carbonate [extracellular space] + Sulfochenodeoxycholate [cytosol] + Glutathionyl-Leuc4
   Genes: SLCO1A2

521. Resistance-Nodulation-Cell Division (Rnd) Tcdb:2.A.60.1.14
   Hydrogen carbonate [cytosol] + Glutathionyl-Leuc4 + Bilirubin [extracellular space] -> Hydrogen carbonate [extracellular space] + Bilirubin [cytosol] + Glutathionyl-Leuc4
   Genes: SLCO1A2

522. Resistance-Nodulation-Cell Division (Rnd) Tcdb:2.A.60.1.14
   Hydrogen carbonate [cytosol] + Thyroxine [extracellular space] + Glutathionyl-Leuc4 -> Hydrogen carbonate [extracellular space] + Thyroxine [cytosol] + Glutathionyl-Leuc4
   Genes: SLCO1A2

523. Resistance-Nodulation-Cell Division (Rnd) Tcdb:2.A.60.1.14
   Hydrogen carbonate [cytosol] + Liothyronine [extracellular space] + Glutathionyl-Leuc4 -> Hydrogen carbonate [extracellular space] + Liothyronine [cytosol] + Glutathionyl-Leuc4
   Genes: SLCO1A2

524. Resistance-Nodulation-Cell Division (Rnd) Tcdb:2.A.60.1.14
   Hydrogen carbonate [cytosol] + Glutathionyl-Leuc4 + Reverse-triiodthyronine [extracellular space] -> Hydrogen carbonate [extracellular space] + Glutathionyl-Leuc4 + Reverse-triiodthyronine [cytosol]
   Genes: SLCO1A2

525. Resistance-Nodulation-Cell Division (Rnd) Tcdb:2.A.60.1.14
   Hydrogen carbonate [cytosol] + Prostaglandin E2 [extracellular space] + Glutathionyl-Leuc4 -> Hydrogen carbonate [extracellular space] + Prostaglandin E2 [cytosol] + Glutathionyl-Leuc4
   Genes: SLCO1A2

526. Resistance-Nodulation-Cell Division (Rnd) Tcdb:2.A.60.1.14
   Hydrogen carbonate [extracellular space] + Histamine [cytosol] + Glutathionyl-Leuc4 -> Hydrogen carbonate [cytosol] + Histamine [extracellular space] + Glutathionyl-Leuc4
   Genes: SLCO1A2

527. Resistance-Nodulation-Cell Division (Rnd) Tcdb:2.A.60.1.14
   Norepinephrine [cytosol] + Hydrogen carbonate [extracellular space] + Glutathionyl-Leuc4 -> Hydrogen carbonate [cytosol] + Norepinephrine [extracellular space] + Glutathionyl-Leuc4
   Genes: SLCO1A2

528. Resistance-Nodulation-Cell Division (Rnd) Tcdb:2.A.60.1.14
   Serotonin [cytosol] + Hydrogen carbonate [extracellular space] + Glutathionyl-Leuc4 -> Hydrogen carbonate [cytosol] + Serotonin [extracellular space] + Glutathionyl-Leuc4
   Genes: SLCO1A2

529. Resistance-Nodulation-Cell Division (Rnd) Tcdb:2.A.60.1.14
   Acetylcholine [cytosol] + Hydrogen carbonate [extracellular space] + Glutathionyl-Leuc4 -> Acetylcholine [extracellular space] + Hydrogen carbonate [cytosol] + Glutathionyl-Leuc4
   Genes: SLCO1A2

530. Resistance-Nodulation-Cell Division (Rnd) Tcdb:2.A.60.1.14
   Acetylcholine [extracellular space] + Hydrogen carbonate [cytosol] + Glutathione [cytosol] <-> Acetylcholine [cytosol] + Hydrogen carbonate [extracellular space] + Glutathione [extracellular space]
   Genes: SLCO1A2

531. Resistance-Nodulation-Cell Division (Rnd) Tcdb:2.A.60.1.14
   Acetylcholine [cytosol] + Hydrogen carbonate [extracellular space] + "1-(S-Glutathionyl)-2,4-Dinitrobenzene" [extracellular space] -> Acetylcholine [extracellular space] + Hydrogen carbonate [cytosol] + "1-(S-Glutathionyl)-2,4-Dinitrobenzene" [cytosol]
   Genes: SLCO1A2

532. Resistance-Nodulation-Cell Division (Rnd) Tcdb:2.A.60.1.14
   Hydrogen carbonate [cytosol] + Cholic acid [extracellular space] + "1-(S-Glutathionyl)-2,4-Dinitrobenzene" [cytosol] -> Hydrogen carbonate [extracellular space] + Cholic acid [cytosol] + "1-(S-Glutathionyl)-2,4-Dinitrobenzene" [extracellular space]
   Genes: SLCO1A2

533. Resistance-Nodulation-Cell Division (Rnd) Tcdb:2.A.60.1.14
   Hydrogen carbonate [extracellular space] + Histamine [cytosol] + "1-(S-Glutathionyl)-2,4-Dinitrobenzene" [extracellular space] -> Hydrogen carbonate [cytosol] + Histamine [extracellular space] + "1-(S-Glutathionyl)-2,4-Dinitrobenzene" [cytosol]
   Genes: SLCO1A2

534. Resistance-Nodulation-Cell Division (Rnd) Tcdb:2.A.60.1.14
   Hydrogen carbonate [cytosol] + Glycocholic acid [extracellular space] + "1-(S-Glutathionyl)-2,4-Dinitrobenzene" [cytosol] -> Hydrogen carbonate [extracellular space] + Glycocholic acid [cytosol] + "1-(S-Glutathionyl)-2,4-Dinitrobenzene" [extracellular space]
   Genes: SLCO1A2

535. Resistance-Nodulation-Cell Division (Rnd) Tcdb:2.A.60.1.14
   Norepinephrine [cytosol] + Hydrogen carbonate [extracellular space] + "1-(S-Glutathionyl)-2,4-Dinitrobenzene" [extracellular space] -> Hydrogen carbonate [cytosol] + Norepinephrine [extracellular space] + "1-(S-Glutathionyl)-2,4-Dinitrobenzene" [cytosol]
   Genes: SLCO1A2

536. Resistance-Nodulation-Cell Division (Rnd) Tcdb:2.A.60.1.14
   Hydrogen carbonate [cytosol] + Chenodeoxycholic acid [extracellular space] + "1-(S-Glutathionyl)-2,4-Dinitrobenzene" [cytosol] -> Hydrogen carbonate [extracellular space] + Chenodeoxycholic acid [cytosol] + "1-(S-Glutathionyl)-2,4-Dinitrobenzene" [extracellular space]
   Genes: SLCO1A2

537. Formation of Sulfochenodeoxycholate
   Phosphoadenosine phosphosulfate + Chenodeoxycholic acid -> Hydrogen Ion + "Adenosine 3',5'-diphosphate" + Sulfochenodeoxycholate  (cytosol)
   Genes: SULT2A1

538. Chenodeoxycholic acid 3-sulfate transport via bicarbonate countertransport
   Hydrogen carbonate [cytosol] + Sulfochenodeoxycholate [extracellular space] <-> Hydrogen carbonate [extracellular space] + Sulfochenodeoxycholate [cytosol]
   Genes: ABCC3 or ABCC3 or ABCC3 or ABCC4 or ABCC2 or ABCG2

539. Bilirubin Beta-Diglucuronide Transport via Bicarbonate Antiport
   Hydrogen carbonate [cytosol] + Bilirubin diglucuronide [extracellular space] <-> Hydrogen carbonate [extracellular space] + Bilirubin diglucuronide [cytosol]
   Genes: SLCO1B1

540. Resistance-Nodulation-Cell Division (Rnd) Tcdb:2.A.60.1.5
   Hydrogen carbonate [cytosol] + Bilirubin diglucuronide [extracellular space] + Glutathione [cytosol] <-> Hydrogen carbonate [extracellular space] + Bilirubin diglucuronide [cytosol] + Glutathione [extracellular space]
   Genes: SLCO1B1

541. Resistance-Nodulation-Cell Division (Rnd) Tcdb:2.A.60.1.14
   Hydrogen carbonate [cytosol] + Cholic acid [extracellular space] + Glutathione [cytosol] <-> Hydrogen carbonate [extracellular space] + Cholic acid [cytosol] + Glutathione [extracellular space]
   Genes: SLCO1A2

542. Cholate Transport via Bicarbonate Antiport
   Hydrogen carbonate [cytosol] + Cholic acid [extracellular space] <-> Hydrogen carbonate [extracellular space] + Cholic acid [cytosol]
   Genes: SLCO1A2 or SLCO1B1

543. Dehydroepiandrosterone Sulfate Transport via Bicarbonate Antiport
   Hydrogen carbonate [cytosol] + Dehydroepiandrosterone sulfate [extracellular space] <-> Hydrogen carbonate [extracellular space] + Dehydroepiandrosterone sulfate [cytosol]
   Genes: SLCO2B1 or SLCO1A2 or SLCO1B3 or SLCO1B1

544. Organic Anion Transporter 5 Utilized Transport
   Dehydroepiandrosterone sulfate [extracellular space] <-> Dehydroepiandrosterone sulfate [cytosol]
   Genes: SLC22A10

545. Estradiol Glucuronide Transport via Bicarbonate Antiport
   Hydrogen carbonate [cytosol] + 17-beta-Estradiol-3-glucuronide [extracellular space] <-> Hydrogen carbonate [extracellular space] + 17-beta-Estradiol-3-glucuronide [cytosol]
   Genes: SLCO1B3 or SLCO4A1 or SLCO1B1 or SLCO1A2 or SLCO1C1

546. 17-Beta-D-Glucuronide Transport (ATP-Dependent)
   H2O [cytosol] + ATP [cytosol] + 17-beta-Estradiol-3-glucuronide [cytosol] -> Hydrogen Ion [cytosol] + ADP [cytosol] + Phosphate [cytosol] + 17-beta-Estradiol-3-glucuronide [extracellular space]
   Genes: ABCC4

547. Guanosine Transport in via Proton Symport Reversible
   Hydrogen Ion [extracellular space] + Guanosine [extracellular space] <-> Hydrogen Ion [cytosol] + Guanosine [cytosol]
   Genes: SLC28A3

548. Guanosine Faciliated Transport in Cytosol
   Guanosine [extracellular space] <-> Guanosine [cytosol]
   Genes: SLC29A2 or SLC29A1

549. "Transport of 5-Amino-4-Oxopentanoate, Proton Symport"
   2 Hydrogen Ion [cytosol] + 5-Aminolevulinic acid [cytosol] <-> 2 Hydrogen Ion [extracellular space] + 5-Aminolevulinic acid [extracellular space]

550. "Zinc (Zn2+)-Iron (Fe2+) Permease (Zip), Tcdb:2.A.55.2.3"
   Hydrogen Ion [extracellular space] + Zinc (II) ion [extracellular space] -> Hydrogen Ion [cytosol] + Zinc (II) ion [cytosol]
   Genes: SLC11A1

551. "Transport of Lipoxin A4, Proton Symport"
   Hydrogen Ion [cytosol] + Lipoxin A4 [cytosol] <-> Hydrogen Ion [extracellular space] + Lipoxin A4 [extracellular space]

552. Transport of Alanine by Y+Lat1 Or Y+Lat2 with Symporter of H
   Hydrogen Ion [extracellular space] + L-Alanine [extracellular space] + L-Arginine [cytosol] -> Hydrogen Ion [cytosol] + L-Alanine [cytosol] + L-Arginine [extracellular space]
   Genes: (SLC3A2 and SLC7A6) or (SLC7A7 and SLC3A2)

553. "Butyrate Transport via Proton Symport, Reversible"
   Hydrogen Ion [extracellular space] + Butyric acid [extracellular space] <-> Hydrogen Ion [cytosol] + Butyric acid [cytosol]
   Genes: SLC16A1

554. Major Facilitator (Mfs) Tcdb:2.A.1.13.1
   Butyric acid [cytosol] + Pyruvic acid [extracellular space] <-> Pyruvic acid [cytosol] + Butyric acid [extracellular space]
   Genes: SLC16A1

555. Major Facilitator (Mfs) Tcdb:2.A.1.13.1
   Oxoglutaric acid [extracellular space] + Butyric acid [cytosol] <-> Oxoglutaric acid [cytosol] + Butyric acid [extracellular space]
   Genes: SLC16A1

556. Major Facilitator (Mfs) Tcdb:2.A.1.13.1
   Oxoglutaric acid [extracellular space] + Formic acid [cytosol] <-> Oxoglutaric acid [cytosol] + Formic acid [extracellular space]
   Genes: SLC16A1

557. Major Facilitator (Mfs) Tcdb:2.A.1.13.1
   Oxoglutaric acid [extracellular space] + Propionic acid [cytosol] <-> Oxoglutaric acid [cytosol] + Propionic acid [extracellular space]
   Genes: SLC16A1

558. Major Facilitator (Mfs) Tcdb:2.A.1.13.1
   Oxoglutaric acid [extracellular space] + L-Lactic acid [cytosol] <-> Oxoglutaric acid [cytosol] + L-Lactic acid [extracellular space]
   Genes: SLC16A1

559. Major Facilitator (Mfs) Tcdb:2.A.1.13.1
   Oxoglutaric acid [extracellular space] + All-trans-retinoic acid [cytosol] <-> Oxoglutaric acid [cytosol] + All-trans-retinoic acid [extracellular space]
   Genes: SLC16A1

560. Transport of Kynurenic Acid
   Oxoglutaric acid [cytosol] + Kynurenic acid [extracellular space] <-> Oxoglutaric acid [extracellular space] + Kynurenic acid [cytosol]
   Genes: SLC22A6 or SLC22A8

561. Transport of 2-Oxoadipate by Alpha-Ketoglutarate Antiport
   Oxoadipic acid [cytosol] + Oxoglutaric acid [extracellular space] <-> Oxoglutaric acid [cytosol] + Oxoadipic acid [extracellular space]

562. Transport of Homovanillate by Oat3
   Homovanillic acid [cytosol] + Oxoglutaric acid [extracellular space] <-> Oxoglutaric acid [cytosol] + Homovanillic acid [extracellular space]
   Genes: SLC22A8

563. "Transport of 3-Hydroxy-Glutarate, Extracellular, Antiport"
   Oxoglutaric acid [extracellular space] + 3-Hydroxy-Glutarate [cytosol] <-> Oxoglutaric acid [cytosol] + 3-Hydroxy-Glutarate [extracellular space]
   Genes: SLC22A8

564. "Transport of 2-Hydroxy-Glutarate, Extracellular, Antiport"
   Oxoglutaric acid [extracellular space] + 2-Hydroxy-Glutarate [cytosol] <-> Oxoglutaric acid [cytosol] + 2-Hydroxy-Glutarate [extracellular space]
   Genes: SLC22A8

565. "Transport of Glutarate, Extracellular, Antiport"
   Oxoglutaric acid [extracellular space] + Glutaric acid [cytosol] <-> Oxoglutaric acid [cytosol] + Glutaric acid [extracellular space]
   Genes: SLC22A8

566. Transport by Oat1/Oat3 into Extracellular Space
   Oxoglutaric acid [cytosol] + 5-Hydroxytryptophol [extracellular space] <-> Oxoglutaric acid [extracellular space] + 5-Hydroxytryptophol [cytosol]
   Genes: SLC22A6 or SLC22A8

567. Major Facilitator (Mfs) Tcdb:2.A.1.13.1
   All-trans-retinoic acid [cytosol] + Pyruvic acid [extracellular space] <-> Pyruvic acid [cytosol] + All-trans-retinoic acid [extracellular space]
   Genes: SLC16A1

568. Major Facilitator (Mfs) Tcdb:2.A.1.13.1
   Formic acid [cytosol] + Pyruvic acid [extracellular space] <-> Pyruvic acid [cytosol] + Formic acid [extracellular space]
   Genes: SLC16A1

569. Major Facilitator (Mfs) Tcdb:2.A.1.13.1
   Formic acid [extracellular space] + Propionic acid [cytosol] <-> Formic acid [cytosol] + Propionic acid [extracellular space]
   Genes: SLC16A1

570. Major Facilitator (Mfs) Tcdb:2.A.1.13.1
   Formic acid [extracellular space] + L-Lactic acid [cytosol] <-> Formic acid [cytosol] + L-Lactic acid [extracellular space]
   Genes: SLC16A1

571. Major Facilitator (Mfs) Tcdb:2.A.1.13.1
   Butyric acid [cytosol] + Formic acid [extracellular space] <-> Formic acid [cytosol] + Butyric acid [extracellular space]
   Genes: SLC16A1

572. Major Facilitator (Mfs) Tcdb:2.A.1.13.1
   Butyric acid [cytosol] + Propionic acid [extracellular space] <-> Propionic acid [cytosol] + Butyric acid [extracellular space]
   Genes: SLC16A1

573. Major Facilitator (Mfs) Tcdb:2.A.1.13.1
   Butyric acid [cytosol] + L-Lactic acid [extracellular space] <-> L-Lactic acid [cytosol] + Butyric acid [extracellular space]
   Genes: SLC16A1

574. Major Facilitator (Mfs) Tcdb:2.A.1.13.1
   All-trans-retinoic acid [cytosol] + Butyric acid [extracellular space] <-> Butyric acid [cytosol] + All-trans-retinoic acid [extracellular space]
   Genes: SLC16A1

575. Major Facilitator (Mfs) Tcdb:2.A.1.13.1
   (R)-3-Hydroxybutyric acid [cytosol] + Butyric acid [extracellular space] <-> Butyric acid [cytosol] + (R)-3-Hydroxybutyric acid [extracellular space]
   Genes: SLC16A1

576. Major Facilitator (Mfs) Tcdb:2.A.1.13.1
   (R)-3-Hydroxybutyric acid [cytosol] + L-Lactic acid [extracellular space] <-> L-Lactic acid [cytosol] + (R)-3-Hydroxybutyric acid [extracellular space]
   Genes: SLC16A1

577. Major Facilitator (Mfs) Tcdb:2.A.1.13.1
   (R)-3-Hydroxybutyric acid [cytosol] + All-trans-retinoic acid [extracellular space] <-> All-trans-retinoic acid [cytosol] + (R)-3-Hydroxybutyric acid [extracellular space]
   Genes: SLC16A1

578. Major Facilitator (Mfs) Tcdb:2.A.1.13.1
   Formic acid [extracellular space] + All-trans-retinoic acid [cytosol] <-> Formic acid [cytosol] + All-trans-retinoic acid [extracellular space]
   Genes: SLC16A1

579. Major Facilitator (Mfs) Tcdb:2.A.1.13.1
   All-trans-retinoic acid [cytosol] + Propionic acid [extracellular space] <-> Propionic acid [cytosol] + All-trans-retinoic acid [extracellular space]
   Genes: SLC16A1

580. Major Facilitator (Mfs) Tcdb:2.A.1.13.1
   Pyruvic acid [extracellular space] + Propionic acid [cytosol] <-> Pyruvic acid [cytosol] + Propionic acid [extracellular space]
   Genes: SLC16A1

581. Major Facilitator (Mfs) Tcdb:2.A.1.13.1
   L-Lactic acid [cytosol] + Propionic acid [extracellular space] <-> Propionic acid [cytosol] + L-Lactic acid [extracellular space]
   Genes: SLC16A1

582. Major Facilitator (Mfs) Tcdb:2.A.1.13.1
   L-Lactic acid [cytosol] + Pyruvic acid [extracellular space] <-> Pyruvic acid [cytosol] + L-Lactic acid [extracellular space]
   Genes: SLC16A1

583. Major Facilitator (Mfs) Tcdb:2.A.1.13.1
   All-trans-retinoic acid [cytosol] + L-Lactic acid [extracellular space] <-> L-Lactic acid [cytosol] + All-trans-retinoic acid [extracellular space]
   Genes: SLC16A1

584. L-Lactate Reversible Transport via Proton Symport
   Hydrogen Ion [extracellular space] + L-Lactic acid [extracellular space] <-> Hydrogen Ion [cytosol] + L-Lactic acid [cytosol]
   Genes: SLC16A7 or SLC16A8 or SLC16A1 or SLC16A3 or BSG

585. "Cytidine Transport in via Proton Symport, Reversible"
   Hydrogen Ion [extracellular space] + Cytidine [extracellular space] <-> Hydrogen Ion [cytosol] + Cytidine [cytosol]
   Genes: SLC28A3

586. Cytidine Faciliated Transport in Cytosol
   Cytidine [extracellular space] <-> Cytidine [cytosol]
   Genes: SLC29A2 or SLC29A1

587. D-Galactose Transport via Proton Symport
   2 Hydrogen Ion [extracellular space] + D-Galactose [extracellular space] <-> 2 Hydrogen Ion [cytosol] + D-Galactose [cytosol]
   Genes: SLC5A1

588. Galactose Transport (Uniport)
   D-Galactose [extracellular space] <-> D-Galactose [cytosol]
   Genes: SLC2A8 or SLC2A1 or SLC2A3 or SLC2A2 or SLC2A10

589. Galactose Transport via Sodium Symport
   Sodium [extracellular space] + D-Galactose [extracellular space] <-> Sodium [cytosol] + D-Galactose [cytosol]
   Genes: SLC5A2 or SLC5A9 or SLC5A10

590. "Inosine Transport in via Proton Symport, Reversible"
   Hydrogen Ion [extracellular space] + Inosine [extracellular space] <-> Hydrogen Ion [cytosol] + Inosine [cytosol]
   Genes: SLC28A3

591. Sodium Proton Antiporter (H:Na Is 1:1)
   Hydrogen Ion [extracellular space] + Sodium [cytosol] <-> Hydrogen Ion [cytosol] + Sodium [extracellular space]
   Genes: SLC9A7 or SLC9A8

592. Thymidine Transport in via Proton Symport Reversible
   Hydrogen Ion [extracellular space] + Thymidine [extracellular space] <-> Hydrogen Ion [cytosol] + Thymidine [cytosol]
   Genes: SLC28A3

593. Uridine Transport in via Proton Symport Reversible
   Hydrogen Ion [extracellular space] + Uridine [extracellular space] <-> Hydrogen Ion [cytosol] + Uridine [cytosol]
   Genes: SLC28A3

594. Transport of Pyruvate Reversible via Proton Symport
   Hydrogen Ion [extracellular space] + Pyruvic acid [extracellular space] <-> Hydrogen Ion [cytosol] + Pyruvic acid [cytosol]
   Genes: SLC16A3 or SLC16A7 or SLC16A1

595. Thiamine Transport in via Proton Antiport
   Hydrogen Ion [cytosol] + Thiamine [extracellular space] <-> Hydrogen Ion [extracellular space] + Thiamine [cytosol]
   Genes: SLC19A3 or SLC19A2

596. Transport of Folate
   Hydrogen Ion [extracellular space] + Folic acid [extracellular space] -> Hydrogen Ion [cytosol] + Folic acid [cytosol]
   Genes: SLC46A1

597. Folate Transport by Oats
   Sulfate [cytosol] + Folic acid [extracellular space] <-> Sulfate [extracellular space] + Folic acid [cytosol]
   Genes: SLC22A7 or SLC22A8 or SLC22A11

598. Folate Transport by OATP
   Hydrogen carbonate [cytosol] + Folic acid [extracellular space] <-> Hydrogen carbonate [extracellular space] + Folic acid [cytosol]
   Genes: SLCO1B1 or SLCO1A2

599. Transport of Estrone 3-Sulfate via Bicarbonate Antiport
   Hydrogen carbonate [cytosol] + Estrone sulfate [extracellular space] <-> Hydrogen carbonate [extracellular space] + Estrone sulfate [cytosol]
   Genes: SLCO2B1 or SLCO1B1 or SLCO1C1 or SLCO1A2 or SLCO3A1 or SLCO4A1 or SLCO1B3

600. Glycocholate Transport via Bicarbonate Antiport
   Hydrogen carbonate [cytosol] + Glycocholic acid [extracellular space] <-> Hydrogen carbonate [extracellular space] + Glycocholic acid [cytosol]
   Genes: SLCO1A2 or SLCO1B3 or SLCO1B1

601. Resistance-Nodulation-Cell Division (Rnd) Tcdb:2.A.60.1.14
   Hydrogen carbonate [cytosol] + Glutathione [cytosol] + Glycocholic acid [extracellular space] <-> Hydrogen carbonate [extracellular space] + Glycocholic acid [cytosol] + Glutathione [extracellular space]
   Genes: SLCO1A2

602. Resistance-Nodulation-Cell Division (Rnd) Tcdb:2.A.60.1.14
   Hydrogen carbonate [cytosol] + Glutathione [cytosol] + Taurocholic acid [extracellular space] <-> Hydrogen carbonate [extracellular space] + Glutathione [extracellular space] + Taurocholic acid [cytosol]
   Genes: SLCO1A2

603. Resistance-Nodulation-Cell Division (Rnd) Tcdb:2.A.60.1.14
   Hydrogen carbonate [cytosol] + Glutathione [cytosol] + Taurochenodesoxycholic acid [extracellular space] <-> Hydrogen carbonate [extracellular space] + Glutathione [extracellular space] + Taurochenodesoxycholic acid [cytosol]
   Genes: SLCO1A2

604. Resistance-Nodulation-Cell Division (Rnd) Tcdb:2.A.60.1.14
   Hydrogen carbonate [cytosol] + Glutathione [cytosol] + Lithocholic acid [extracellular space] <-> Hydrogen carbonate [extracellular space] + Glutathione [extracellular space] + Lithocholic acid [cytosol]
   Genes: SLCO1A2

605. "Transport of Lithocholate, Sodium Symport"
   Sodium [cytosol] + Lithocholic acid [cytosol] <-> Sodium [extracellular space] + Lithocholic acid [extracellular space]
   Genes: SLC10A1

606. Resistance-Nodulation-Cell Division (Rnd) Tcdb:2.A.60.1.14
   Hydrogen carbonate [cytosol] + Lithocholic acid [extracellular space] + "1-(S-Glutathionyl)-2,4-Dinitrobenzene" [cytosol] -> Hydrogen carbonate [extracellular space] + Lithocholic acid [cytosol] + "1-(S-Glutathionyl)-2,4-Dinitrobenzene" [extracellular space]
   Genes: SLCO1A2

607. Resistance-Nodulation-Cell Division (Rnd) Tcdb:2.A.60.1.14
   Serotonin [cytosol] + Hydrogen carbonate [extracellular space] + "1-(S-Glutathionyl)-2,4-Dinitrobenzene" [extracellular space] -> Hydrogen carbonate [cytosol] + Serotonin [extracellular space] + "1-(S-Glutathionyl)-2,4-Dinitrobenzene" [cytosol]
   Genes: SLCO1A2

608. Resistance-Nodulation-Cell Division (Rnd) Tcdb:2.A.60.1.14
   Hydrogen carbonate [cytosol] + Taurocholic acid [extracellular space] + "1-(S-Glutathionyl)-2,4-Dinitrobenzene" [cytosol] -> Hydrogen carbonate [extracellular space] + Taurocholic acid [cytosol] + "1-(S-Glutathionyl)-2,4-Dinitrobenzene" [extracellular space]
   Genes: SLCO1A2

609. Resistance-Nodulation-Cell Division (Rnd) Tcdb:2.A.60.1.14
   Dopamine [cytosol] + Hydrogen carbonate [extracellular space] + "1-(S-Glutathionyl)-2,4-Dinitrobenzene" [extracellular space] -> Hydrogen carbonate [cytosol] + Dopamine [extracellular space] + "1-(S-Glutathionyl)-2,4-Dinitrobenzene" [cytosol]
   Genes: SLCO1A2

610. Resistance-Nodulation-Cell Division (Rnd) Tcdb:2.A.60.1.14
   Hydrogen carbonate [cytosol] + Taurochenodesoxycholic acid [extracellular space] + "1-(S-Glutathionyl)-2,4-Dinitrobenzene" [cytosol] -> Hydrogen carbonate [extracellular space] + Taurochenodesoxycholic acid [cytosol] + "1-(S-Glutathionyl)-2,4-Dinitrobenzene" [extracellular space]
   Genes: SLCO1A2

611. Prostaglandin Transport via Bicarbonate Antiport
   Hydrogen carbonate [cytosol] + Prostaglandin E2 [extracellular space] <-> Hydrogen carbonate [extracellular space] + Prostaglandin E2 [cytosol]
   Genes: SLCO4A1 or SLCO2A1 or SLCO3A1 or SLCO1A2

612. Taurocholate Transport via Bicarbonate Antiport
   Hydrogen carbonate [cytosol] + Taurocholic acid [extracellular space] <-> Hydrogen carbonate [extracellular space] + Taurocholic acid [cytosol]
   Genes: SLCO4A1 or SLCO1A2 or SLCO1B3 or SLCO1B1

613. T4 Transport via Bicarbonate Antiport
   Hydrogen carbonate [cytosol] + Thyroxine [extracellular space] <-> Hydrogen carbonate [extracellular space] + Thyroxine [cytosol]
   Genes: SLCO1C1 or SLCO1A2 or SLCO4A1 or SLCO1B1

614. T3 Transport via Bicarbonate Antiport
   Hydrogen carbonate [cytosol] + Liothyronine [extracellular space] <-> Hydrogen carbonate [extracellular space] + Liothyronine [cytosol]
   Genes: SLCO1B3 or SLCO4A1 or SLCO1B1 or SLCO1A2 or SLCO1C1

615. Resistance-Nodulation-Cell Division (Rnd) Tcdb:2.A.60.1.14
   Hydrogen carbonate [cytosol] + Glutathione [cytosol] + Lithocholyltaurine [extracellular space] <-> Hydrogen carbonate [extracellular space] + Glutathione [extracellular space] + Lithocholyltaurine [cytosol]
   Genes: SLCO1A2

616. Resistance-Nodulation-Cell Division (Rnd) Tcdb:2.A.60.1.14
   Hydrogen carbonate [cytosol] + Glutathione [cytosol] + Lithocholic acid glycine conjugate [extracellular space] <-> Hydrogen carbonate [extracellular space] + Glutathione [extracellular space] + Lithocholic acid glycine conjugate [cytosol]
   Genes: SLCO1A2

617. Resistance-Nodulation-Cell Division (Rnd) Tcdb:2.A.60.1.14
   Hydrogen carbonate [cytosol] + Glutathione [cytosol] + Sulfolithocholylglycine [extracellular space] <-> Hydrogen carbonate [extracellular space] + Glutathione [extracellular space] + Sulfolithocholylglycine [cytosol]
   Genes: SLCO1A2

618. Resistance-Nodulation-Cell Division (Rnd) Tcdb:2.A.60.1.14
   Hydrogen carbonate [cytosol] + Glutathione [cytosol] + Taurolithocholic acid 3-sulfate [extracellular space] <-> Hydrogen carbonate [extracellular space] + Glutathione [extracellular space] + Taurolithocholic acid 3-sulfate [cytosol]
   Genes: SLCO1A2

619. Resistance-Nodulation-Cell Division (Rnd) Tcdb:2.A.60.1.14
   Hydrogen carbonate [cytosol] + Glutathione [cytosol] + Bilirubin [extracellular space] <-> Hydrogen carbonate [extracellular space] + Bilirubin [cytosol] + Glutathione [extracellular space]
   Genes: SLCO1A2

620. Resistance-Nodulation-Cell Division (Rnd) Tcdb:2.A.60.1.14
   Hydrogen carbonate [cytosol] + Glutathione [cytosol] + Thyroxine [extracellular space] <-> Hydrogen carbonate [extracellular space] + Glutathione [extracellular space] + Thyroxine [cytosol]
   Genes: SLCO1A2

621. Resistance-Nodulation-Cell Division (Rnd) Tcdb:2.A.60.1.14
   Hydrogen carbonate [cytosol] + Glutathione [cytosol] + Liothyronine [extracellular space] <-> Hydrogen carbonate [extracellular space] + Glutathione [extracellular space] + Liothyronine [cytosol]
   Genes: SLCO1A2

622. Resistance-Nodulation-Cell Division (Rnd) Tcdb:2.A.60.1.14
   Hydrogen carbonate [cytosol] + Glutathione [cytosol] + Reverse-triiodthyronine [extracellular space] <-> Hydrogen carbonate [extracellular space] + Glutathione [extracellular space] + Reverse-triiodthyronine [cytosol]
   Genes: SLCO1A2

623. Resistance-Nodulation-Cell Division (Rnd) Tcdb:2.A.60.1.14
   Hydrogen carbonate [cytosol] + Glutathione [cytosol] + Prostaglandin E2 [extracellular space] <-> Hydrogen carbonate [extracellular space] + Prostaglandin E2 [cytosol] + Glutathione [extracellular space]
   Genes: SLCO1A2

624. Resistance-Nodulation-Cell Division (Rnd) Tcdb:2.A.60.1.5
   Hydrogen carbonate [cytosol] + Glutathione [cytosol] + Leukotriene E4 [extracellular space] <-> Hydrogen carbonate [extracellular space] + Leukotriene E4 [cytosol] + Glutathione [extracellular space]
   Genes: SLCO1B1

625. Resistance-Nodulation-Cell Division (Rnd) Tcdb:2.A.60.1.5
   Hydrogen carbonate [cytosol] + Glutathione [cytosol] + Mono(Glucosyluronic Acid)Bilirubin [extracellular space] <-> Hydrogen carbonate [extracellular space] + Mono(Glucosyluronic Acid)Bilirubin [cytosol] + Glutathione [extracellular space]
   Genes: SLCO1B1

626. Organic Anion Transporter 5 Utilized Transport
   Mono(Glucosyluronic Acid)Bilirubin [extracellular space] <-> Mono(Glucosyluronic Acid)Bilirubin [cytosol]
   Genes: SLC22A10

627. Resistance-Nodulation-Cell Division (Rnd) Tcdb:2.A.60.1.14
   Hydrogen carbonate [cytosol] + Glutathione [cytosol] + Histamine [extracellular space] <-> Hydrogen carbonate [extracellular space] + Glutathione [extracellular space] + Histamine [cytosol]
   Genes: SLCO1A2

628. Resistance-Nodulation-Cell Division (Rnd) Tcdb:2.A.60.1.14
   Hydrogen carbonate [cytosol] + Glutathione [cytosol] + Norepinephrine [extracellular space] <-> Norepinephrine [cytosol] + Hydrogen carbonate [extracellular space] + Glutathione [extracellular space]
   Genes: SLCO1A2

629. Resistance-Nodulation-Cell Division (Rnd) Tcdb:2.A.60.1.14
   Hydrogen carbonate [cytosol] + Glutathione [cytosol] + Serotonin [extracellular space] <-> Serotonin [cytosol] + Hydrogen carbonate [extracellular space] + Glutathione [extracellular space]
   Genes: SLCO1A2

630. Resistance-Nodulation-Cell Division (Rnd) Tcdb:2.A.60.1.2
   Hydrogen carbonate [cytosol] + Glutathione [cytosol] + Prostaglandin E3 [extracellular space] <-> Hydrogen carbonate [extracellular space] + Glutathione [extracellular space] + Prostaglandin E3 [cytosol]
   Genes: SLCO2A1

631. Resistance-Nodulation-Cell Division (Rnd) Tcdb:2.A.60.1.2
   Hydrogen carbonate [cytosol] + Glutathione [cytosol] + Prostaglandin I2 [extracellular space] <-> Hydrogen carbonate [extracellular space] + Glutathione [extracellular space] + Prostaglandin I2 [cytosol]
   Genes: SLCO2A1

632. Resistance-Nodulation-Cell Division (Rnd) Tcdb:2.A.60.1.14
   Hydrogen carbonate [extracellular space] + Histamine [cytosol] + S-Glutathionyl-Ethacrynic-Acid [extracellular space] -> Hydrogen carbonate [cytosol] + Histamine [extracellular space] + S-Glutathionyl-Ethacrynic-Acid [cytosol]
   Genes: SLCO1A2